bin_007 (David-Lee86/min-com-choc): adenosylcobinamide-GDP biosynthesis from cobyrinate a,c-diamide
Organism: an organism or community that the file does not name
6 reactions and 3 genes.

reaction | equation | compartment | EC | gene rule | PMID
Adenosyl cobinamide phosphate guanyltransferase | H+ + adenosyl-cobinamide phosphate + GTP -> adenosylcobinamide-GDP + diphosphate | cytosol | - | bin_007_contig28_230968_231492_+ | -
adenosylcobyric acid synthase (glutamine-hydrolysing) | adenosyl-cob(III)yrinate a,c-diamide + 4 L-glutamine + 4 ATP + 4 H2O -> 4 H+ + 4 L-glutamate + adenosylcobyrate + 4 ADP + 4 phosphate | cytosol | - | bin_007_contig28_229630_230805_+ | -
adenosylcobyric acid:(R)-1-aminopropan-2-yl phosphate ligase | ATP + adenosylcobyrate + (R)-1-amino-2-propanol O-2-phosphate -> ADP + adenosyl-cobinamide phosphate + phosphate + H+ | cytosol | - | bin_007_contig28_227591_228499_+ | -
ATP:cob(I)yrinic acid-a,c-diamide Cobeta-adenosyltransferase | 2 ATP + 2 cob(I)yrinate a,c-diamide-[corrinoid adenosyltranferase] -> 2 adenosyl-cob(III)yrinate a,c-diamide + 2 triphosphate + 2 a | cytosol | - | - | -
RXN-19344 | cob(II)yrinate a,c-diamide + a -> cob(II)yrinate a,c-diamide-[corrinoid adenosyltranferase] | cytosol | - | - | -
cob(II)yrinic acid-a,c-diamide:FMN oxidoreductase | a [reduced flavoprotein] + 2 cob(II)yrinate a,c-diamide-[corrinoid adenosyltranferase] -> an [oxidized flavoprotein] + 2 cob(I)yrinate a,c-diamide-[corrinoid adenosyltranferase] + 2 H+ | cytosol | - | - | -